Propanoate metabolism in Staphylococcus aureus M1063
Subsystem of AGORA2 Staphylococcus aureus M1063, a genome-scale metabolic model of Staphylococcus aureus M1063, version 2.01. It holds 5 reactions and 7 genes.

1. Acetoacetyl Coenzyme A:Acetate Coa-Transferase, EC 6.2.1.16
   Acetoacetate + ATP + CoA => Acetoacetyl-CoA + AMP + Diphosphate  (cytosol)
   Genes: unknown gene and (U5G_RS09565 or U5G_RS11200 or U5G_RS09295)
   Rhea 16120; KEGG R01357; MetaNetX MNXR95136

2. 2-Oxobutanoate formate lyase, EC 2.3.1.54
   2-Oxobutanoate + CoA => Formate + Propanoyl-CoA  (cytosol)
   Genes: U5G_RS09525
   MetaNetX MNXR3938

3. Phosphate acetyltransferase, EC 2.3.1.8
   phosphate + Propanoyl-CoA => CoA + Propanoyl phosphate  (cytosol)
   Genes: U5G_RS11265
   MetaNetX MNXR4501

4. Propionate kinase, EC 2.7.2.1
   ADP + Propanoyl phosphate <=> ATP + Propionate  (cytosol)
   Genes: U5G_RS17250
   MetaNetX MNXR4375

5. Acetate Coenzyme A Ligase (ADP-Forming), EC 6.2.1.13
   ATP + CoA + Propionate => ADP + phosphate + Propanoyl-CoA  (cytosol)
   Genes: unknown gene and U5G_RS17360
   MetaNetX MNXR95221